GCA_029023785.1 (dienerlab/2026_strain_course): protocatechuate degradation I (meta-cleavage pathway)
Organism: an organism or community that the file does not name
4 reactions and 2 genes.

1. oxaloacetate carboxy-lyase (pyruvate-forming), EC 1.1.1.38
   H+ + Oxaloacetate → CO2 + Pyruvate  (cytosol)
   Genes: CP118955_1_1426 or CP118955_1_626

2. D-4-Hydroxy-2-oxoglutarate glyoxylate-lyase, EC 4.1.1.112
   (2R)-2-hydroxy-4-oxopentanedioate ⇌ Pyruvate + Glyoxalate  (cytosol)
   Genes: CP118955_1_1426

3. 2-Hydroxyethylenedicarboxylate carboxy-lyase (pyruvate-forming), EC 4.1.1.112
   H+ + enol-Oxaloacetate → CO2 + Pyruvate  (cytosol)
   Genes: CP118955_1_1426

4. methyloxaloacetate carboxy-lyase (2-oxobutanoate-forming), EC 4.1.1.112
   H+ + Methyloxaloacetate → CO2 + 2-Oxobutyrate  (cytosol)
   Genes: CP118955_1_1426